Carbon fixation in photosynthetic organisms in Chlamydia psittaci 01DC11
Subsystem of Path2Models BMID000000142101, a genome-scale metabolic model of Chlamydia psittaci 01DC11. It holds 15 reactions and 10 genes.
The model assigns no subsystems; reactions are grouped by the KEGG pathway of their KEGG reaction, so a group may be only a fragment of its pathway. Arrows are two-way because the pipeline did not curate directions.

- D-fructofuranose 1,6-bisphosphate(4-) <-> D-glyceraldehyde 3-phosphate + glycerone phosphate in the intracellular. D-fructose-1,6-bisphosphate D-glyceraldehyde-3-phosphate-lyase (glycerone-phosphate-forming) (EC 4.1.2.13), encoded by CPS0A_0547.
- H(+) + NADH(2-) + 3-phosphonato-D-glyceroyl phosphate(4-) <-> D-glyceraldehyde 3-phosphate + NAD(+) + phosphate in the intracellular. D-glyceraldehyde-3-phosphate:NAD+ oxidoreductase (phosphorylating) (EC 1.2.1.12, 1.2.1.13, 1.2.1.59), encoded by CPS0A_0133.
- glycerone phosphate <-> D-glyceraldehyde 3-phosphate in the intracellular. D-glyceraldehyde-3-phosphate aldose-ketose-isomerase (EC 5.3.1.1), encoded by CPS0A_0346.
- sedoheptulose 7-phosphate(2-) + D-glyceraldehyde 3-phosphate <-> D-xylulose 5-phosphate(2-) + D-ribose 5-phosphate in the intracellular. Sedoheptulose-7-phosphate:D-glyceraldehyde-3-phosphate glycolaldehyde transferase (EC 2.2.1.1), encoded by CPS0A_0944.
- D-ribulose 5-phosphate(2-) <-> D-ribose 5-phosphate in the intracellular. D-ribose-5-phosphate aldose-ketose-isomerase (EC 5.3.1.20, 5.3.1.6), encoded by CPS0A_0693.
- D-xylulose 5-phosphate(2-) <-> D-ribulose 5-phosphate(2-) in the intracellular. D-Ribulose-5-phosphate 3-epimerase (EC 5.1.3.1), encoded by CPS0A_0603.
- D-xylulose 5-phosphate(2-) + D-erythrose 4-phosphate(2-) <-> D-glyceraldehyde 3-phosphate + beta-D-fructofuranose 6-phosphate(2-) in the intracellular. D-Fructose 6-phosphate:D-glyceraldehyde-3-phosphate glycolaldehyde transferase (EC 2.2.1.1), encoded by CPS0A_0944.
- H(+) + 3-phosphonato-D-glyceroyl phosphate(4-) + NADPH <-> NADP(+) + D-glyceraldehyde 3-phosphate + phosphate in the intracellular. D-glyceraldehyde-3-phosphate:NADP+ oxidoreductase (phosphorylating) (EC 1.2.1.13, 1.2.1.59), encoded by CPS0A_0133.
- H(+) + oxaloacetate + NADPH <-> NADP(+) + (S)-malate in the intracellular. (S)-malate:NADP+ oxidoreductase (EC 1.1.1.299, 1.1.1.82), encoded by CPS0A_0797.
- H(+) + NADH(2-) + oxaloacetate <-> NAD(+) + (S)-malate in the intracellular. (S)-malate:NAD+ oxidoreductase (EC 1.1.1.299, 1.1.1.37, 1.1.1.38), encoded by CPS0A_0797.
- H2O + D-fructofuranose 1,6-bisphosphate(4-) <-> beta-D-fructofuranose 6-phosphate(2-) + phosphate in the intracellular. D-Fructose-1,6-bisphosphate 1-phosphohydrolase (EC 3.1.3.11), encoded by CPS0A_0658.
- D-erythrose 4-phosphate(2-) + glycerone phosphate <-> sedoheptulose 1,7-bisphosphate(4-) in the intracellular. Sedoheptulose 1,7-bisphosphate D-glyceraldehyde-3-phosphate-lyase (EC 4.1.2.-, 4.1.2.13), encoded by CPS0A_0547.
- 3-phosphonato-D-glyceroyl phosphate(4-) + ADP <-> 3-phospho-D-glycerate + ATP in the intracellular. ATP:3-phospho-D-glycerate 1-phosphotransferase (EC 2.7.2.3), encoded by CPS0A_0075.
- CO(2) + ADP + phosphoenolpyruvate <-> ATP + oxaloacetate in the intracellular. ATP:oxaloacetate carboxy-lyase (transphosphorylating;phosphoenolpyruvate-forming) (EC 4.1.1.49), encoded by CPS0A_0993.
- H(+) + oxaloacetate + phosphate <-> CO(2) + H2O + phosphoenolpyruvate in the intracellular. phosphate:oxaloacetate carboxy-lyase (adding phosphate;phosphoenolpyruvate-forming) (EC 4.1.1.31), encoded by CPS0A_0993.

Genes: CPS0A_0547, CPS0A_0133, CPS0A_0346, CPS0A_0075, CPS0A_0797, CPS0A_0944, CPS0A_0693, CPS0A_0603, CPS0A_0993, CPS0A_0658